One subsystem of filtered-Reactions.tbl (DriesClose/Validation-PaRMMoSaHN), a genome-scale metabolic model of an organism or community that the file does not name: 15 reactions and 7 genes.

- D-Glucosamine1-phosphate <-> D-Glucosamine phosphate in the cytosol. D-Glucosamine 1-phosphate 1,6-phosphomutase (EC 5.4.2.10), encoded by EABAIN_02335. KEGG R02060; MetaNetX MNXR102526.
- H2O + N-Acetyl-D-galactosamine 6-phosphate <-> Acetate + D-Galactosamine 6-phosphate in the cytosol. N-Acetyl-D-galactosamine 6-phosphate amidohydrolase (EC 3.5.1.25, 3.5.1.80), encoded by EABAIN_07180. KEGG R05168; MetaNetX MNXR109369.
- Acetyl-CoA + D-Glucosamine1-phosphate -> H+ + CoA + N-Acetyl-D-glucosamine1-phosphate in the cytosol. Acetyl-CoA:D-glucosamine-1-phosphate N-acetyltransferase (EC 2.3.1.157), encoded by EABAIN_10535.
- UTP + N-Acetyl-D-glucosamine1-phosphate <-> PPi + UDP-N-acetylglucosamine in the cytosol. UTP:N-acetyl-alpha-D-glucosamine-1-phosphate uridylyltransferase (EC 2.7.7.23), encoded by EABAIN_10535.
- Phosphoenolpyruvate + UDP-N-acetylglucosamine -> Phosphate + UDP-N-acetylglucosamine enolpyruvate in the cytosol. Phosphoenolpyruvate:UDP-N-acetyl-D-glucosamine 1-carboxyvinyl-transferase (EC 2.5.1.7), encoded by EABAIN_01780 or EABAIN_02595. KEGG R00660; MetaNetX MNXR105032.
- H+ + NADH + UDP-N-acetylglucosamine enolpyruvate -> NAD + UDP-MurNAc in the cytosol. UDP-N-acetylmuramate:NADP+ oxidoreductase (EC 1.3.1.98, 1.1.1.158), encoded by EABAIN_06195. MetaNetX MNXR108012.
- H+ + NADPH + UDP-N-acetylglucosamine enolpyruvate -> NADP + UDP-MurNAc in the cytosol. UDP-N-acetylmuramate:NADP+ oxidoreductase (EC 1.3.1.98, 1.1.1.158), encoded by EABAIN_06195. MetaNetX MNXR105041.
- H2O + MurNAc 6-phosphate -> H+ + N-Acetyl-D-glucosamine 6-phosphate + D-Lactate in the cytosol. N-acetylmuramate 6-phosphate hydro-lyase (N-acetyl-D-glucosamine 6-phosphate forming) (EC 4.2.1.126), encoded by EABAIN_06030. KEGG R08555; MetaNetX MNXR95273.
- H2O + N-Acetyl-D-glucosamine 6-phosphate -> Acetate + D-Glucosamine phosphate in the cytosol. N-Acetyl-D-glucosamine-6-phosphate amidohydrolase (EC 3.5.1.25, 3.5.1.80), encoded by EABAIN_07180. KEGG R02059; MetaNetX MNXR95528.
- H2O + two disacharide linked murein units, pentapeptide crosslinked tetrapeptide (A2pm->D-ala) (middle of chain) <-> Ala-Ala + two disacharide linked murein units, tripeptide crosslinked tetrapeptide (A2pm->D-ala) (middle of chain) in the cytosol. murein L,D-carboxypeptidase (murein5px4p) (periplasm) (EC 3.4.17.13), no gene assigned.
- H2O + two linked disacharide pentapeptide murein units (uncrosslinked, middle of chain) <-> Ala-Ala + two linked disacharide pentapeptide and tripeptide murein units (uncrosslinked, middle of chain) in the cytosol. murein L,D-carboxypeptidase (murein5p5p) (periplasm) (EC 3.4.17.13), no gene assigned.
- H2O + two linked disacharide tetrapeptide murein units (uncrosslinked, middle of chain) <-> D-Alanine + two linked disacharide tetrapeptide and tripeptide murein units (uncrosslinked, middle of chain) in the cytosol. murein L,D-carboxypeptidase (murein4p4p) (periplasm) (EC 3.4.17.13), no gene assigned.
- H2O + two linked disacharide tetrapeptide and tripeptide murein units (uncrosslinked, middle of chain) <-> D-Alanine + two linked disacharide tripeptide murein units (uncrosslinked, middle of chain) in the cytosol. murein L,D-carboxypeptidase (murein4p3p) (periplasm) (EC 3.4.17.13), no gene assigned.
- H2O + two disacharide linked murein units, pentapeptide corsslinked tripeptide (A2pm->A2pm) (middle of chain) -> Ala-Ala + two disacharide linked murein units, tripeptide crosslinked tripeptide (A2pm->A2pm) (middle of chain) in the cytosol. murein L,D-carboxypeptidase (murein5px3p) (periplasm) (EC 3.4.17.13), no gene assigned.
- H2O + 2-acetamido-3-O-[(1R)-1-carboxylatoethyl]-2-deoxy-6-O-phosphonato-beta-D-glucopyranose -> N-Acetyl-D-glucosamine 6-phosphate + D-Lactate in the cytosol. N-acetylmuramate 6-phosphate hydro-lyase (N-acetyl-D-glucosamine 6-phosphate forming) (EC 4.2.1.126), encoded by EABAIN_06030.

Subsystem: peptidoglycan recycling I